Lysine degradation in an organism or community that the file does not name
Subsystem of FNEB6-bin-6_model_KBase_model (celawson87/reverseEcology), a genome-scale metabolic model of an organism or community that the file does not name. It holds 4 reactions and 6 genes.
The model file names no subsystems; reactions are grouped by the subsystem or pathway that their identifiers have in BiGG, VMH, KEGG or MetaCyc, so a group may be only a fragment of its pathway.

1. 6-Amino-2-oxohexanoate cyclation (rxn02916_c0)
   2-Oxo-6-aminocaproate -> H2O + H+ + delta1-Piperideine-2-carboxylate  (cytosol_0)
   Genes: unknown gene

2. Butanoyl-CoA:(acceptor) 2,3-oxidoreductase (rxn00868_c0), EC 1.3.1.44, 1.3.8.1
   NADH + H+ + Crotonyl-CoA -> NAD + Butyryl-CoA  (cytosol_0)
   Genes: ((FNEB6-bin-6.genome.CDS.6390)) or ((FNEB6-bin-6.genome.CDS.6321 or FNEB6-bin-6.genome.CDS.6555 or FNEB6-bin-6.genome.CDS.7937))

3. N2 D 1 carboxylethyl L lysine NADP oxidoreductase L lysine forming (rxn00314_c0), EC 1.5.1.16
   H2O + NADP + Lysopine <-> NADPH + Pyruvate + L-Lysine + H+  (cytosol_0)
   Genes: FNEB6-bin-6.genome.CDS.7576

4. N6-(L-1,3-Dicarboxypropyl)-L-lysine:NAD+ oxidoreductase (rxn01662_c0), EC 1.5.1.9
   H2O + NAD + Saccharopine <-> NADH + L-Glutamate + H+ + 2-Aminoadipate 6-semialdehyde  (cytosol_0)
   Genes: FNEB6-bin-6.genome.CDS.6547